One subsystem of lane122s000521_bin.1.s (franciscozorrilla/soil_auxo), a genome-scale metabolic model of an organism or community that the file does not name: 20 reactions and 22 genes.
The model file names no subsystems; reactions are grouped by the subsystem or pathway that their identifiers have in BiGG, VMH, KEGG or MetaCyc, so a group may be only a fragment of its pathway.

1. 3-deoxy-D-arabino-heptulosonate 7-phosphate synthetase, EC 2.5.1.54
   D-Erythrose 4-phosphate + H2O + Phosphoenolpyruvate → 2-Dehydro-3-deoxy-D-arabino-heptonate 7-phosphate + Phosphate  (cytosol)
   Genes: NODE_2_length_626052_cov_98_809841_464

2. 3-dehydroquinate synthase, EC 4.2.3.4
   2-Dehydro-3-deoxy-D-arabino-heptonate 7-phosphate → 3-Dehydroquinate + Phosphate  (cytosol)
   Genes: NODE_1_length_1184269_cov_106_342662_628 or NODE_4_length_366559_cov_109_456336_223

3. 3-dehydroquinate dehydratase, irreversible, EC 4.2.1.10
   3-Dehydroquinate → 3-Dehydroshikimate + H2O  (cytosol)
   Genes: NODE_4_length_366559_cov_109_456336_186

4. Shikimate dehydrogenase, EC 1.1.1.25, 1.1.1.282
   3-Dehydroshikimate + H+ + Nicotinamide adenine dinucleotide phosphate - reduced ⇌ Nicotinamide adenine dinucleotide phosphate + Shikimate  (cytosol)
   Genes: NODE_4_length_366559_cov_109_456336_320

5. Shikimate kinase, EC 2.7.1.71
   ATP + Shikimate → ADP + H+ + Shikimate 5-phosphate  (cytosol)
   Genes: NODE_4_length_366559_cov_109_456336_223

6. 3-phosphoshikimate 1-carboxyvinyltransferase, EC 2.5.1.19
   Phosphoenolpyruvate + Shikimate 5-phosphate ⇌ 5-O-(1-Carboxyvinyl)-3-phosphoshikimate + Phosphate  (cytosol)
   Genes: NODE_2_length_626052_cov_98_809841_460

7. Chorismate synthase, EC 4.2.3.5
   5-O-(1-Carboxyvinyl)-3-phosphoshikimate → Chorismate + Phosphate  (cytosol)
   Genes: NODE_1_length_1184269_cov_106_342662_627

8. Anthranilate synthase, EC 4.1.3.27
   Chorismate + L-Glutamine → Anthranilate + L-Glutamate + H+ + Pyruvate  (cytosol)
   Genes: NODE_1_length_1184269_cov_106_342662_353 or NODE_7_length_262051_cov_130_640243_43 or (NODE_1_length_1184269_cov_106_342662_351 and NODE_1_length_1184269_cov_106_342662_352)

9. Anthranilate phosphoribosyltransferase, EC 2.4.2.18
   Anthranilate + 5-Phospho-alpha-D-ribose 1-diphosphate → Diphosphate + N-(5-Phospho-D-ribosyl)anthranilate  (cytosol)
   Genes: NODE_1_length_1184269_cov_106_342662_353

10. Phosphoribosylanthranilate isomerase (irreversible), EC 5.3.1.24
   N-(5-Phospho-D-ribosyl)anthranilate → 1-(2-Carboxyphenylamino)-1-deoxy-D-ribulose 5-phosphate  (cytosol)
   Genes: NODE_1_length_1184269_cov_106_342662_355

11. Indole-3-glycerol-phosphate synthase, EC 4.1.1.48
   1-(2-Carboxyphenylamino)-1-deoxy-D-ribulose 5-phosphate + H+ → C'-(3-Indolyl)-glycerol 3-phosphate + CO2 + H2O  (cytosol)
   Genes: NODE_1_length_1184269_cov_106_342662_354

12. Tryptophan synthase (indoleglycerol phosphate), EC 4.2.1.20
   C'-(3-Indolyl)-glycerol 3-phosphate + L-Serine → Glyceraldehyde 3-phosphate + H2O + L-Tryptophan  (cytosol)
   Genes: NODE_1_length_1184269_cov_106_342662_356 or (NODE_1_length_1184269_cov_106_342662_356 and NODE_1_length_1184269_cov_106_342662_357)

13. Tryptophan synthase (indoleglycerol phosphate), EC 4.1.2.8, 4.2.1.20
   C'-(3-Indolyl)-glycerol 3-phosphate → Glyceraldehyde 3-phosphate + Indole  (cytosol)
   Genes: NODE_1_length_1184269_cov_106_342662_357

14. Tryptophan synthase (indole), EC 4.2.1.122, 4.2.1.20
   Indole + L-Serine → H2O + L-Tryptophan  (cytosol)
   Genes: NODE_1_length_1184269_cov_106_342662_356

15. Phenylalanine transaminase, EC 2.6.1.1, 2.6.1.5, 2.6.1.57, 2.6.1.9
   2-Oxoglutarate + L-Phenylalanine ⇌ L-Glutamate + Phenylpyruvate  (cytosol)
   Genes: NODE_1_length_1184269_cov_106_342662_629 or NODE_21_length_79364_cov_90_078992_14 or NODE_24_length_66400_cov_127_865311_53 or NODE_2_length_626052_cov_98_809841_247 or NODE_8_length_257757_cov_102_561208_202

16. Tyrosine transaminase, EC 2.6.1.1, 2.6.1.5, 2.6.1.57, 2.6.1.9
   2-Oxoglutarate + L-Tyrosine ⇌ 3-(4-Hydroxyphenyl)pyruvate + L-Glutamate  (cytosol)
   Genes: NODE_1_length_1184269_cov_106_342662_629 or NODE_21_length_79364_cov_90_078992_14 or NODE_2_length_626052_cov_98_809841_247 or NODE_8_length_257757_cov_102_561208_202

17. Tyrosine transaminase  irreversible, EC 2.6.1.1, 2.6.1.5, 2.6.1.57, 2.6.1.9
   3-(4-Hydroxyphenyl)pyruvate + L-Glutamate → 2-Oxoglutarate + L-Tyrosine  (cytosol)
   Genes: NODE_24_length_66400_cov_127_865311_53 or NODE_8_length_257757_cov_102_561208_202

18. Chorismate mutase, EC 5.4.99.5
   Chorismate → Prephenate  (cytosol)
   Genes: NODE_2_length_626052_cov_98_809841_464

19. Prephenate dehydrogenase, EC 1.3.1.12
   Nicotinamide adenine dinucleotide + Prephenate → 3-(4-Hydroxyphenyl)pyruvate + CO2 + Nicotinamide adenine dinucleotide - reduced  (cytosol)
   Genes: NODE_2_length_626052_cov_98_809841_461

20. Prephenate dehydratase, EC 4.2.1.51, 4.2.1.91
   H+ + Prephenate → CO2 + H2O + Phenylpyruvate  (cytosol)
   Genes: NODE_3_length_441770_cov_111_483598_8

Subsystem: Tyrosine, Tryptophan, and Phenylalanine Metabolism